Sulfur cycle - Streptomyces sp. CdTB01
KEGG pathway scx01320
Organism: Streptomyces sp. CdTB01 (Prokaryotes > Bacteria > Actinomycetota > Streptomyces)
The steps and any description are KEGG's general ones. This genome's genes are matched to them by orthology.
Class: Pathway map

## Assimilatory sulfate reduction, sulfate => H2S (module M00176, complete in this genome)
1. Sulfate => Adenylyl sulfate. ATP + Sulfate <=> Diphosphate + Adenylyl sulfate (R00529, EC 2.7.7.4). Catalysed by sulfate adenylyltransferase subunit 1: AS200_01135, AS200_11775, AS200_12515; sulfate adenylyltransferase subunit 2: AS200_01130, AS200_11770, AS200_12510.
2. Adenylyl sulfate => 3'-Phosphoadenylyl sulfate. ATP + Adenylyl sulfate <=> ADP + 3'-Phosphoadenylyl sulfate (R00509, EC 2.7.1.25). Catalysed by adenylylsulfate kinase: AS200_01125, AS200_11765, AS200_12505.
3. 3'-Phosphoadenylyl sulfate => Sulfite. Thioredoxin + 3'-Phosphoadenylyl sulfate <=> Thioredoxin disulfide + Sulfite + Adenosine 3',5'-bisphosphate (R02021, EC 1.8.4.8). Catalysed by phosphoadenosine phosphosulfate reductase: AS200_11760.
4. Sulfite => Hydrogen sulfide. Hydrogen sulfide + 6 Oxidized ferredoxin + 3 H2O <=> Sulfite + 6 Reduced ferredoxin + 6 H+ (R00859, EC 1.8.7.1). Catalysed by sulfite reductase (ferredoxin): AS200_11755.

## Modules complete in this genome
- Assimilatory sulfate reduction, sulfate => H2S (M00176)
